Glycosaminoglycan biosynthesis - heparan sulfate / heparin in Pongo abelii
Subsystem of Path2Models BMID000000140269, a genome-scale metabolic model of Pongo abelii. It holds 8 reactions and 9 genes.
The model assigns no subsystems; reactions are grouped by the KEGG pathway of their KEGG reaction, so a group may be only a fragment of its pathway. Arrows are two-way because the pipeline did not curate directions.

reaction | equation | compartment | EC | gene rule | PMID
MNXR59968_i | UDP + MNXM9277 ⇌ UDP-alpha-D-galactose + D-Xylosylprotein | intracellular | 2.4.1.133 | B4GALT7 | -
MNXR59967_i | H(+) + UDP + D-Xylosylprotein ⇌ UDP-alpha-D-xylose + Protein serine | intracellular | 2.4.2.26 | XYLT1 or XYLT2 | -
MNXR59976_i | UDP + MNXM9333 ⇌ alpha-N-Acetyl-D-glucosaminyl-(1->4)-beta-D-glucuronosyl-(1->3)-beta-D-galactosyl-(1->3)-beta-D-galactosyl-(1->4)-beta-D-xylosylproteoglycan + UDP-alpha-D-glucuronate(3-) | intracellular | 2.4.1.225 | EXT1 or EXT2 | -
UDP-N-acetyl-D-glucosamine:beta-D-glucuronosyl-(1->3)-beta-D-galactosyl-(1->3)-beta-D-galactosyl-(1->4)-beta-D-xylosyl-proteoglycan | H(+) + UDP + alpha-N-Acetyl-D-glucosaminyl-(1->4)-beta-D-glucuronosyl-(1->3)-beta-D-galactosyl-(1->3)-beta-D-galactosyl-(1->4)-beta-D-xylosylproteoglycan ⇌ UDP-N-acetyl-alpha-D-glucosamine(2-) + 3-beta-D-Glucuronosyl-3-beta-D-galactosyl-4-beta-D-galactosyl-O-beta-D-xylosylprotein | intracellular | 2.4.1.223 | EXTL2 or EXTL3 | -
UDPglucuronate:3-beta-D-galactosyl-4-beta-D-galactosyl-O-beta-D-xylosylprotein D-glucuronosyltransferase | UDP + 3-beta-D-Glucuronosyl-3-beta-D-galactosyl-4-beta-D-galactosyl-O-beta-D-xylosylprotein ⇌ 3-beta-D-Galactosyl-4-beta-D-galactosyl-O-beta-D-xylosylprotein + UDP-alpha-D-glucuronate(3-) | intracellular | 2.4.1.135 | B3GAT3 | -
MNXR61388_i | UDP + MNXM97345 ⇌ MNXM13392 + UDP-alpha-D-glucuronate(3-) | intracellular | 2.4.1.225 | EXT1 or EXT2 | -
MNXR59977_i | UDP-N-acetyl-alpha-D-glucosamine(2-) + MNXM9333 ⇌ MNXM13392 + UDP | intracellular | 2.4.1.224 | EXTL1 or EXTL3 | -
MNXR61389_i | UDP + MNXM97623 ⇌ UDP-N-acetyl-alpha-D-glucosamine(2-) + MNXM97345 | intracellular | 2.4.1.224 | EXT1 or EXT2 | -

Genes: B3GAT3, XYLT1, XYLT2, B4GALT7, EXTL2, EXTL3, EXT1, EXT2, EXTL1